The Consensus Genome-Scale Metabolic Model of Yeast (hongzhonglu/digital_cell_course): Fatty acid ester pathway
Organism: Saccharomyces cerevisiae S288C
34 reactions and 26 genes.

1. alcohol acyltransferase (hexanoyl-CoA), EC 2.3.1.84
   ethanol + hexanoyl-CoA <-> CoA + ethyl hexanoate  (mitochondrion)
   Genes: EHT1 or EEB1
   Note: added for FA ester pathways (PR #190)

2. alcohol acyltransferase (octanoyl-CoA), EC 2.3.1.84
   ethanol + octanoyl-CoA <-> CoA + ethyl octanoate  (mitochondrion)
   Genes: EHT1 or EEB1
   Note: added for FA ester pathways (PR #190)

3. alcohol acyltransferase (butyryl-CoA), EC 2.3.1.84
   ethanol + butanoyl-CoA <-> CoA + ethyl butanoate  (mitochondrion)
   Genes: EHT1 or EEB1
   Note: added for FA ester pathways (PR #190)

4. alcohol acetyltransferase (hexanol), EC 2.3.1.84
   acetyl-CoA + hexanol <-> CoA + hexyl acetate  (mitochondrion)
   Genes: ATF2 or ATF1 or EAT1
   Note: added for FA ester pathways (PR #190)

5. alcohol acyltransferase (decanoyl-CoA), EC 2.3.1.84
   ethanol + decanoyl-CoA <-> CoA + ethyl decanoate  (mitochondrion)
   Genes: EHT1 or EEB1
   Note: added for FA ester pathways (PR #190)

6. pyruvate decarboxylase (aldedyde-forming), EC 4.1.1.1
   2-oxobutanoate + H+ -> CO2 + propanal  (cytoplasm)
   Genes: PDC6 or PDC1 or PDC5
   Note: added for FA ester pathways (PR #190)

7. aldehyde dehydrogenase (1-propanol, NAD), EC 1.1.1.-, 1.1.1.1, 1.1.1.284
   H+ + NADH + propanal -> NAD + propanol  (cytoplasm)
   Genes: ADH5 or SFA1 or ADH1
   Note: added for FA ester pathways (PR #190)

8. alcohol acetyltransferase (propanol), EC 2.3.1.84
   acetyl-CoA + propanol -> CoA + propyl acetate  (cytoplasm)
   Genes: ATF2 or ATF1 or EAT1
   Note: added for FA ester pathways (PR #190)

9. aldehyde dehydrogenase (1-propanol, NADP), EC 1.1.1.-, 1.1.1.2
   H+ + NADPH + propanal -> NADP(+) + propanol  (cytoplasm)
   Genes: ADH7 or YPR1 or ADH6
   Note: added for FA ester pathways (PR #190)

10. aldehyde dehydrogenase, EC 1.2.1.5
   H2O + NAD + propanal <-> H+ + NADH + propionate  (cytoplasm)
   Genes: ALD2 or ALD3 or ALD4
   Note: added for FA ester pathways (PR #190)

11. aldehyde dehydrogenase (1-propanol, NAD), EC 1.1.1.1
   H+ + NADH + propanal -> NAD + propanol  (mitochondrion)
   Genes: ADH4 or ADH3
   Note: added for FA ester pathways (PR #190)

12. 2-oxo acid decarboxylase, EC 4.1.1.1
   4-methylthio-2-oxobutanoate + H+ <-> CO2 + methional  (cytoplasm)
   Genes: ARO9
   Note: added for FA ester pathways (PR #190)

13. aldehyde dehydrogenase (methionol, NAD), EC 1.1.1.-, 1.1.1.1, 1.1.1.284
   H+ + NADH + methional -> NAD + methionol  (cytoplasm)
   Genes: ADH5 or SFA1 or ADH1
   Note: added for FA ester pathways (PR #190)

14. alcohol acetyltransferase (methionol), EC 2.3.1.84
   acetyl-CoA + methionol -> CoA + methionyl acetate  (cytoplasm)
   Genes: ATF2 or ATF1 or EAT1
   Note: added for FA ester pathways (PR #190)

15. aldehyde dehydrogenase (methionol, NADP), EC 1.1.1.-, 1.1.1.2
   H+ + NADPH + methional -> NADP(+) + methionol  (cytoplasm)
   Genes: ADH7 or YPR1 or ADH6
   Note: added for FA ester pathways (PR #190)

16. aldehyde dehydrogenase (methionol, NAD), EC 1.1.1.1
   H+ + NADH + methional -> NAD + methionol  (mitochondrion)
   Genes: ADH4 or ADH3
   Note: added for FA ester pathways (PR #190)

17. pyruvate decarboxylase (hydroxy-phenyl), EC 4.1.1.1
   3-(4-hydroxyphenyl)pyruvate + H+ -> CO2 + (4-hydroxyphenyl)acetaldehyde  (cytoplasm)
   Genes: PDC6 or PDC1 or PDC5
   Note: added for FA ester pathways (PR #190)

18. aldehyde dehydrogenase (tyrosol, NAD), EC 1.1.1.-, 1.1.1.1, 1.1.1.284
   H+ + NADH + (4-hydroxyphenyl)acetaldehyde -> NAD + tyrosol  (cytoplasm)
   Genes: ADH5 or SFA1 or ADH1
   Note: added for FA ester pathways (PR #190)

19. alcohol acetyltransferase (tyrosol), EC 2.3.1.84
   acetyl-CoA + tyrosol -> CoA + tyrosyl acetate  (cytoplasm)
   Genes: ATF2 or ATF1 or EAT1
   Note: added for FA ester pathways (PR #190)

20. aldehyde dehydrogenase (tyrosol, NADP), EC 1.1.1.-, 1.1.1.2
   H+ + NADPH + (4-hydroxyphenyl)acetaldehyde -> NADP(+) + tyrosol  (cytoplasm)
   Genes: ADH7 or YPR1 or ADH6
   Note: added for FA ester pathways (PR #190)

21. aldehyde dehydrogenase (tyrosol, NAD), EC 1.1.1.1
   H+ + NADH + (4-hydroxyphenyl)acetaldehyde -> NAD + tyrosol  (mitochondrion)
   Genes: ADH4 or ADH3
   Note: added for FA ester pathways (PR #190)

22. short-chain-fatty-acid-CoA ligase (propionate), EC 6.2.1.3
   ATP + CoA + propionate <-> AMP + diphosphate + propionyl-CoA  (peroxisome)
   Genes: FAA1 or FAA2 or FAA3 or FAA4
   Note: added for FA ester pathways (PR #190)

23. alcohol acyltransferase (propionyl-CoA), EC 2.3.1.84
   ethanol + propionyl-CoA <-> CoA + ethyl propionate  (mitochondrion)
   Genes: EHT1 or EEB1
   Note: added for FA ester pathways (PR #190)

24. ethyl-(2S)-lactate esterase, c, EC 3.1.-.-
   (S)-lactate + ethanol + H+ <-> H2O + ethyl (2S)-lactate  (cytoplasm)
   Genes: IAH1
   Note: Volatile esters and polyphosphate curation (PR #337)

25. ethyl-(2R)-lactate esterase, c, EC 3.1.-.-
   (R)-lactate + ethanol + H+ <-> H2O + ethyl (2R)-lactate  (cytoplasm)
   Genes: IAH1
   Note: Volatile esters and polyphosphate curation (PR #337)

26. diethyl-succinate esterase, c, EC 3.1.-.-
   2 ethanol + 2 H+ + succinate <-> 2 H2O + diethyl succinate  (cytoplasm)
   Genes: IAH1
   Note: Volatile esters and polyphosphate curation (PR #337)

27. monoethyl-succinate esterase, c, EC 3.1.-.-
   ethanol + H+ + succinate <-> H2O + monoethyl succinate  (cytoplasm)
   Genes: IAH1
   Note: Volatile esters and polyphosphate curation (PR #337)

28. ethyl-benzoate esterase, c, EC 3.1.-.-
   ethanol + H+ + Benzoate <-> H2O + ethyl benzoate  (cytoplasm)
   Genes: IAH1
   Note: Volatile esters and polyphosphate curation (PR #337)

29. ethyl-pyruvate esterase, c, EC 3.1.-.-
   ethanol + H+ + pyruvate <-> H2O + ethyl pyruvate  (cytoplasm)
   Genes: IAH1
   Note: Volatile esters and polyphosphate curation (PR #337)

30. benzyl-acetate esterase, c, EC 3.1.-.-
   acetate + H+ + benzyl alcohol <-> H2O + benzyl acetate  (cytoplasm)
   Genes: IAH1
   Note: Volatile esters and polyphosphate curation (PR #337)

31. isobutyraldehyde dehydrogenase, c, EC 1.2.1.3
   H2O + isobutyraldehyde + NAD <-> 2 H+ + NADH + isobutyrate  (cytoplasm)
   Genes: ALD4 or ALD6
   Note: Volatile esters and polyphosphate curation (PR #337)

32. ethyl-isobutyrate esterase, c, EC 3.1.-.-
   ethanol + H+ + isobutyrate <-> H2O + ethyl isobutyrate  (cytoplasm)
   Genes: IAH1
   Note: Volatile esters and polyphosphate curation (PR #337)

33. 2-methylbutanal dehydrogenase, c, EC 1.2.1.3
   2-methylbutanal + H2O + NAD <-> 2 H+ + NADH + 2-methylbutyrate  (cytoplasm)
   Genes: ALD4 or ALD6
   Note: Volatile esters and polyphosphate curation (PR #337)

34. ethyl-2-methylbutyrate esterase, c, EC 3.1.-.-
   ethanol + H+ + 2-methylbutyrate <-> H2O + ethyl 2-methylbutyrate  (cytoplasm)
   Genes: IAH1
   Note: Volatile esters and polyphosphate curation (PR #337)